One subsystem of Lactobacillus plantarum strain Nizo2891 (Tjmoutinho/Lactobacillus), a genome-scale metabolic model of Lactiplantibacillus plantarum: 3 reactions and 6 genes.
The model file names no subsystems; reactions are grouped by the subsystem or pathway that their identifiers have in BiGG, VMH, KEGG or MetaCyc, so a group may be only a fragment of its pathway.

1. ATP:D-fructose-6-phosphate 1-phosphotransferase, EC 2.7.1.11
   ATP + D-fructose-6-phosphate <=> ADP + H+ + D-fructose-1,6-bisphosphate  (cytosol)
   Genes: 1590_._220_._peg_._79 or (1590_._220_._peg_._2986 or 1590_._220_._peg_._571)

2. D-Fructose-1,6-bisphosphate 1-phosphohydrolase, EC 3.1.3.11
   H2O + D-fructose-1,6-bisphosphate => Phosphate + D-fructose-6-phosphate  (cytosol)
   Genes: 1590_._220_._peg_._1209 or 1590_._220_._peg_._1488

3. D-fructose-1,6-bisphosphate D-glyceraldehyde-3-phosphate-lyase (glycerone-phosphate-forming), EC 4.1.2.13
   D-fructose-1,6-bisphosphate <=> Glycerone-phosphate + Glyceraldehyde3-phosphate  (cytosol)
   Genes: 1590_._220_._peg_._2147

Subsystem: Methane metabolism